Cardiolipin Biosynthesis CL(11:0/14:0/16:0/16:0) (SMP0258383)

Organism: Mus musculus
Category: Metabolite Pathway / Metabolic

Description
Cardiolipin (CL) is an important component of the inner mitochondrial membrane where it constitutes about 20% of the total lipid composition. It is essential for the optimal function of numerous enzymes that are involved in mitochondrial energy metabolism (Wikipedia). Cardiolipin biosynthesis occurs mainly in the mitochondria, but there also exists an alternative synthesis route for CDP-diacylglycerol that takes place in the endoplasmic reticulum. This second route may supplement this pathway. All membrane-localized enzymes are coloured dark green in the image. First, dihydroxyacetone phosphate (or glycerone phosphate) from glycolysis is used by the cytosolic enzyme glycerol-3-phosphate dehydrogenase [NAD(+)] to synthesize sn-glycerol 3-phosphate. Second, the mitochondrial outer membrane enzyme glycerol-3-phosphate acyltransferase esterifies an acyl-group to the sn-1 position of sn-glycerol 3-phosphate to form 1-acyl-sn-glycerol 3-phosphate (lysophosphatidic acid or LPA). Third, the enzyme 1-acyl-sn-glycerol-3-phosphate acyltransferase converts LPA into phosphatidic acid (PA or 1,2-diacyl-sn-glycerol 3-phosphate) by esterifying an acyl-group to the sn-2 position of the glycerol backbone. PA is then transferred to the inner mitochondrial membrane to continue cardiolipin synthesis. Fourth, magnesium-dependent phosphatidate cytidylyltransferase catalyzes the conversion of PA into CDP-diacylglycerol. Fifth, CDP-diacylglycerol--glycerol-3-phosphate 3-phosphatidyltransferase synthesizes phosphatidylglycerophosphate (PGP). Sixth, phosphatidylglycerophosphatase and protein-tyrosine phosphatase dephosphorylates PGP to form phosphatidylglycerol (PG). Last, cardiolipin synthase catalyzes the synthesis of cardiolipin by transferring a phosphatidyl group from a second CDP-diacylglycerol to PG. It requires a divalent metal cation cofactor.

Reactions among these elements
1. Dihydroxyacetone phosphate + NADH => Glycerol 3-phosphate + NAD; catalysed by Glycerol-3-phosphate dehydrogenase [NAD(+)], cytoplasmic (Gpd1)

Proteins
Glycerol-3-phosphate dehydrogenase [NAD(+)], cytoplasmic (Gpd1, P13707); Glycerol-3-phosphate dehydrogenase [NAD(+)], cytoplasmic (Gpd1, Q5DTS5); 1-Acyl-sn-glycerol-3-phosphate acyltransferase epsilon (Agpat5, Q9D1E8); 1-acyl-sn-glycerol-3-phosphate acyltransferase epsilon (Agpat5, Q8CGN6); Phosphatidate cytidylyltransferase 2 (Cds2, Q99L43); Phosphatidate cytidylyltransferase 2 (Cds2, Q6NSU1); CDP-diacylglycerol--glycerol-3-phosphate 3-phosphatidyltransferase, mitochondrial (Pgs1, Q8BHF7); CDP-diacylglycerol--glycerol-3-phosphate 3-phosphatidyltransferase, mitochondrial (Pgs1, Q8R4R7); Phosphatidylglycerophosphatase and protein-tyrosine phosphatase 1 (Ptpmt1, Q66GT5); Phosphatidylglycerophosphatase and protein-tyrosine phosphatase 1 (Ptpmt1, Q9D622); Glycerol-3-phosphate acyltransferase; Cardiolipin synthase

Genes in the diagram
Gpam, Crls1

Metabolites
CDP-DG(16:0/16:0); Coenzyme A; Cytidine monophosphate; Cytidine triphosphate; Dihydroxyacetone phosphate; Glycerol 3-phosphate; Hydrogen Ion; NAD; NADH; PG(16:0/16:0); Phosphate; Pyrophosphate; Tetradecanoyl-CoA ; Undecanoyl-CoA; Water

References
PMID 3027100, PMID 3755721, PMID 3015943, PMID 1721057, PMID 16682971, PMID 16141072